iFF708 (Sophlechim/Modelagem-in-silico-de-plataformas-microbianas-em-escala-gen-mica): Riboflavin metabolism
Organism: Saccharomyces cerevisiae S288C
11 reactions and 6 genes.

1. Riboflavin kinase, EC 2.7.1.26
   ATP_C10H16N5O13P3 + riboflavin_C17H20N4O6 → ADP_C10H15N5O10P2 + FMN_C17H21N4O9P  (mitochondrion)
   Genes: FMN1

2. FAD synthetase, EC 2.7.7.2
   ATP_C10H16N5O13P3 + FMN_C17H21N4O9P → FAD_C27H33N9O15P2 + diphosphate_H4O7P2  (mitochondrion)

3. 3,4-dihydroxy-2-butanone-4-phosphate synthase
   D-ribulose 5-phosphate_C5H11O8P → formate_CH2O2 + 3,4-dihydroxy-2-butanone 4-phosphate_C4H9O6P  (cytosol)

4. Riboflavin synthase alpha chain, EC 2.5.1.9
   3,4-dihydroxy-2-butanone 4-phosphate_C4H9O6P + 4-(1-D-ribitylamino)-5-amino-2,6-dihydroxypyrimidine_C9H16N4O6 → phosphate_H3O4P + 6,7-dimethyl-8-(1-D-ribityl)lumazine_C13H18N4O6  (cytosol)
   Genes: RIB5

5. GTP cyclohydrolase-2, EC 3.5.4.25
   GTP_C10H16N5O14P3 → 2,5-diamino-6-hydroxy-4-(5'-phosphoribosylamino)-pyrimidine_C9H16N5O8P + diphosphate_H4O7P2 + formate_CH2O2  (cytosol)
   Genes: RIB1

6. 5-amino-6-(5-phosphoribosylamino)uracil reductase, EC 1.1.1.193
   2,5-diamino-6-hydroxy-4-(5'-phosphoribosylamino)-pyrimidine_C9H16N5O8P → NH3_H3N + 5-amino-6-(5-phosphoribosylamino)uracil_C9H15N4O9P  (cytosol)
   Genes: RIB7

7. 5-amino-6-(5-phosphoribosylamino)uracil reductase, EC 1.1.1.193
   NADPH_C21H30N7O17P3 + 5-amino-6-(5-phosphoribosylamino)uracil_C9H15N4O9P → 5-amino-6-(5'-phosphoribitylamino)uracil_C9H17N4O9P + NADP(+)_C21H28N7O17P3  (cytosol)
   Genes: RIB7

8. Pyrimidine phosphatase
   5-amino-6-(5'-phosphoribitylamino)uracil_C9H17N4O9P → phosphate_H3O4P + 4-(1-D-ribitylamino)-5-amino-2,6-dihydroxypyrimidine_C9H16N4O6  (cytosol)

9. Riboflavin kinase, EC 2.7.1.26
   riboflavin_C17H20N4O6 + ATP_C10H16N5O13P3 → ADP_C10H15N5O10P2 + FMN_C17H21N4O9P  (cytosol)
   Genes: FMN1

10. FAD synthetase, EC 2.7.7.2
   ATP_C10H16N5O13P3 + FMN_C17H21N4O9P → diphosphate_H4O7P2 + FAD_C27H33N9O15P2  (cytosol)
   Genes: FAD1

11. Acid phosphatase PHO11, EC 3.1.3.2
   FMN_C17H21N4O9P → riboflavin_C17H20N4O6 + phosphate_H3O4P  (cytosol)
   Genes: PHO11

Genes: FMN1, RIB7, FAD1, RIB5, RIB1, PHO11